Cardiolipin Biosynthesis CL(10:0/15:1(11Z)/16:1(11Z)/27:0) (PW004947)

Organism: Saccharomyces cerevisiae S288C
Source: YMDB

Proteins:
Probable 1-acyl-sn-glycerol-3-phosphate acyltransferase (SLC1, YDL052C, P33333); Glycerol-3-phosphate O-acyltransferase 1 (GPT1, YBL011W, P32784); Glycerol-3-phosphate O-acyltransferase 2 (GPT2, YKR067W, P36148); Lysophospholipid acyltransferase (ALE1, YOR175C, Q08548); CDP-diacylglycerol--glycerol-3-phosphate 3-phosphatidyltransferase (PGS1, YCL004W, P25578); Phosphatidate cytidylyltransferase (CDS1, YBR029C, P38221); Cardiolipin synthase (CRD1, YDL142C, Q07560); Lipase 5 (TGL5, YOR081C, Q12043); Lipase 4 (TGL4, YKR089C, P36165); Phosphatidylglycerophosphatase GEP4, mitochondrial (GEP4, YHR100C, P38812); Taz1p (N1NWI7); Cld1p (N1P9W4); Mitochondrial distribution and morphology protein 35 (MDM35, YKL053C-A, O60200); Mitochondrial distribution and morphology protein 10 (MDM10, YAL010C, P18409); Maintenance of mitochondrial morphology protein 1 (MMM1, YLL006W, P41800); Mitochondrial distribution and morphology protein 34 (MDM34, YGL219C, P53083); Phosphatidate cytidylyltransferase, mitochondrial (TAM41, YGR046W, P53230); Protein UPS1, mitochondrial (UPS1, YLR193C, Q05776); Lysophosphatidic acid:oleoyl-CoA acyltransferase 1 (LOA1, YPR139C, Q06508); Mitochondrial distribution and morphology protein 12 (MDM12, YOL009C, Q92328)

Metabolites:
Coenzyme A; Glycerol 3-phosphate; Pyrophosphate; LPA(16:0/0:0); Cytidine triphosphate; Palmityl-CoA; Dihydroxyacetone phosphate; Cytidine monophosphate; NADPH; NADP; hexadec-2-enoyl-CoA; palmitoyl-CoA; hydron; water; phosphate; PA(16:0/16:1(9Z)); CL(10:0/15:1(11Z)/16:1(11Z)/27:0); 1-MLCL(0:0/16:0/16:0/16:0); 2-MLCL(16:0/16:0/16:0/0:0); CDP-DG(10:0/15:1(11Z)); CDP-DG(16:1(11Z)/27:0); PA(10:0/15:1(11Z)); PGP(16:0/16:0); PG(16:0/16:0); Glycerone phosphate

Reactions of these enzymes among the pathway's metabolites:
1. PA(10:0/15:1(11Z)) + Hydrogen Ion + Cytidine triphosphate => Pyrophosphate + CDP-DG(10:0/15:1(11Z)); enzyme: Phosphatidate cytidylyltransferase (CDS1), Phosphatidate cytidylyltransferase, mitochondrial (TAM41)
2. CDP-DG(10:0/15:1(11Z)) + Glycerol 3-phosphate => PGP(16:0/16:0) + Hydrogen Ion + Cytidine monophosphate; enzyme: CDP-diacylglycerol--glycerol-3-phosphate 3-phosphatidyltransferase (PGS1)
3. PGP(16:0/16:0) + water => phosphate + PG(16:0/16:0); enzyme: Phosphatidylglycerophosphatase GEP4, mitochondrial (GEP4)
4. PG(16:0/16:0) + CDP-DG(16:1(11Z)/27:0) => Cytidine monophosphate + Hydrogen Ion + CL(10:0/15:1(11Z)/16:1(11Z)/27:0); enzyme: Cardiolipin synthase (CRD1)
5. CL(10:0/15:1(11Z)/16:1(11Z)/27:0) => 1-MLCL(0:0/16:0/16:0/16:0); enzyme: Cld1p (N1P9W4)
6. 2-MLCL(16:0/16:0/16:0/0:0) => CL(10:0/15:1(11Z)/16:1(11Z)/27:0); enzyme: Taz1p (N1NWI7)